Pathway: Shigellosis - Enterobacter sp. N18-03635
KEGG pathway enb05131
Organism: Enterobacter sp. N18-03635 (Prokaryotes > Bacteria > Enterobacteria > Enterobacter)
Projected from a reference pathway through KEGG orthologs, so not all of it need apply to this organism.
Class: Human Diseases > Infectious disease: bacterial

Shigellosis, or bacillary dysentery, is an intestinal infection caused by Shigella, a genus of enterobacteria. Shigella are potential food-borne pathogens that are capable of colonizing the intestinal epithelium by exploiting epithelial-cell functions and circumventing the host innate immune response. During basolateral entry into the host-cell cytoplasm, Shigella deliver a subset of effectors into the host cells through the type III secretion system. The effectors induce membrane ruffling through the stimulation of the Rac1-WAVE-Arp2/3 pathway, enabling bacterial entry into the epithelial cells. During multiplication within the cells, Shigella secrete another subset of effectors. VirG induces actin polymerization at one pole of the bacteria, allowing the bacteria to spread intracellularly and to infect adjacent cells. OspF, OspG and IpaH(9.8) downregulate the production of proinflammatory cytokines such as IL-8, helping bacteria circumvent the innate immune response.

Genes
- ELK40_14370: flagellin FliC [K02406]
- ELK40_01040: type 1 fimbrial protein [K07345]
- fimA (ELK40_05985): type 1 fimbrial protein subunit FimA [K07345]
- ELK40_07310: type 1 fimbrial protein [K07345]
